D-Glutamine and D-glutamate metabolism in [Brachyspira] sp. CAG:484 (metagenomic species pangenome msp_0328)
Subsystem of Gut microbiome atlas model msp_0328, a genome-scale metabolic model of [Brachyspira] sp. CAG:484 (metagenomic species pangenome msp_0328). It holds 3 reactions.
The model file names no subsystems; reactions are grouped by the subsystem or pathway that their identifiers have in BiGG, VMH, KEGG or MetaCyc, so a group may be only a fragment of its pathway.

reaction | equation | compartment | EC | gene rule | PMID
L-Glutamate racemase | L-Glutamate <=> D-Glutamate | cytosol | 5.1.1.3 | - | -
UDP-N-acetylmuramoyl-L-alanine:D-glutamate ligase(ADP-forming) | ATP + D-Glutamate + UDP-N-acetylmuramoyl-L-alanine => ADP + Phosphate + H+ + UDP-N-acetylmuramoyl-L-alanyl-D-glutamate | cytosol | 6.3.2.9 | - | -
UDP-N-acetylmuramate:L-alanine ligase (ADP-forming) | ATP + L-Alanine + UDP-MurNAc => ADP + Phosphate + H+ + UDP-N-acetylmuramoyl-L-alanine | cytosol | 6.3.2.8 | - | -